Pathway: Valine, leucine and isoleucine degradation - Mycobacterium tuberculosis variant bovis AF2122/97
KEGG pathway mbo00280
Organism: Mycobacterium tuberculosis variant bovis AF2122/97 (Prokaryotes > Bacteria > Actinomycetota > Mycobacterium)
Genes are placed on KEGG's reference pathway by orthology. The organism may not use every step.
Class: Metabolism > Amino acid metabolism

## Propanoyl-CoA metabolism, propanoyl-CoA => succinyl-CoA (module M00741, complete in this genome)
(1) Propanoyl-CoA => (S)-Methylmalonyl-CoA. ATP + Propanoyl-CoA + HCO3- <=> ADP + Orthophosphate + (S)-Methylmalonyl-CoA (R01859, EC 6.4.1.3). Catalysed by propionyl-CoA carboxylase alpha subunit: accA2 (BQ2027_MB0998C); acetyl-CoA/propionyl-CoA/long-chain acyl-CoA carboxylase, biotin carboxylase, biotin carboxyl carrier protein: accA3 (BQ2027_MB3313); acetyl-CoA/propionyl-CoA carboxylase carboxyl transferase subunit: accD6 (BQ2027_MB2271).
(2) (S)-Methylmalonyl-CoA <=> (R)-Methylmalonyl-CoA. (R)-Methylmalonyl-CoA <=> (S)-Methylmalonyl-CoA (R02765, EC 5.1.99.1). Catalysed by methylmalonyl-CoA/ethylmalonyl-CoA epimerase: BQ2027_MB1357C.
(3) (R)-Methylmalonyl-CoA <=> Succinyl-CoA (R00833, EC 5.4.99.2). Catalysed by methylmalonyl-CoA mutase: mutA (BQ2027_MB1529), mutB (BQ2027_MB1530).

## Leucine degradation, leucine => acetoacetate + acetyl-CoA (module M00036, partly present)
(1) L-Leucine <=> 4-Methyl-2-oxopentanoate. L-Leucine + 2-Oxoglutarate <=> 4-Methyl-2-oxopentanoate + L-Glutamate (R01090, EC 2.6.1.42). Catalysed by branched-chain amino acid aminotransferase: ilvE (BQ2027_MB2233C).
(2) 4-Methyl-2-oxopentanoate + Enzyme N6-(lipoyl)lysine => [Dihydrolipoyllysine-residue (2-methylpropanoyl)transferase] S-(3-methylbutanoyl)dihydrolipoyllysine. 4-Methyl-2-oxopentanoate + Thiamin diphosphate <=> 3-Methyl-1-hydroxybutyl-ThPP + CO2 (R07601, EC 1.2.4.4). Catalysed by 2-oxoisovalerate dehydrogenase E1 component subunit alpha: bkda (BQ2027_MB2525C); 2-oxoisovalerate dehydrogenase E1 component subunit beta: bkdb (BQ2027_MB2524C). Then: 3-Methyl-1-hydroxybutyl-ThPP + Enzyme N6-(lipoyl)lysine <=> [Dihydrolipoyllysine-residue (2-methylpropanoyl)transferase] S-(3-methylbutanoyl)dihydrolipoyllysine + Thiamin diphosphate (R07602, EC 1.2.4.4). Catalysed by 2-oxoisovalerate dehydrogenase E1 component subunit alpha: bkda; 2-oxoisovalerate dehydrogenase E1 component subunit beta: bkdb.
(3) [Dihydrolipoyllysine-residue (2-methylpropanoyl)transferase] S-(3-methylbutanoyl)dihydrolipoyllysine => 3-Methylbutanoyl-CoA + Enzyme N6-(dihydrolipoyl)lysine. 3-Methylbutanoyl-CoA + Enzyme N6-(dihydrolipoyl)lysine <=> CoA + [Dihydrolipoyllysine-residue (2-methylpropanoyl)transferase] S-(3-methylbutanoyl)dihydrolipoyllysine (R04097, EC 2.3.1.168). Catalysed by 2-oxoisovalerate dehydrogenase E2 component (dihydrolipoyl transacylase): bkdc (BQ2027_MB2523C).
(4) Enzyme N6-(dihydrolipoyl)lysine => Enzyme N6-(lipoyl)lysine. Enzyme N6-(dihydrolipoyl)lysine + NAD+ <=> Enzyme N6-(lipoyl)lysine + NADH + H+ (R07618, EC 1.8.1.4). Catalysed by dihydrolipoyl dehydrogenase: lpd (BQ2027_MB0471).
(5) From the product of step 3: 3-Methylbutanoyl-CoA => 3-Methylcrotonyl-CoA. 3-Methylbutanoyl-CoA + FAD <=> 3-Methylcrotonyl-CoA + FADH2 (R04095, EC 1.3.8.7). Catalysed by acyl-CoA dehydrogenase: fadE13 (BQ2027_MB1000C), fadE4 (BQ2027_MB0236), fadE2 (BQ2027_MB0159C), fadE1 (BQ2027_MB0136C), fadE23 (BQ2027_MB3164).
(6) 3-Methylcrotonyl-CoA => 3-Methylglutaconyl-CoA. ATP + 3-Methylcrotonyl-CoA + HCO3- <=> ADP + Orthophosphate + 3-Methylglutaconyl-CoA (R04138, EC 6.4.1.4). Catalysed by 3-methylcrotonyl-CoA carboxylase alpha subunit: accA1 (BQ2027_MB2529C); 3-methylcrotonyl-CoA carboxylase beta subunit: accD1 (BQ2027_MB2530C).
(7) 3-Methylglutaconyl-CoA <=> (S)-3-Hydroxy-3-methylglutaryl-CoA. Reaction R02085. No gene is listed for this step.
(8) (S)-3-Hydroxy-3-methylglutaryl-CoA => Acetoacetate. Reaction R01360. No gene is listed for this step.

## Further reactions
3-Methyl-2-oxobutanoic acid + Thiamin diphosphate => 2-Methyl-1-hydroxypropyl-ThPP. 3-Methyl-2-oxobutanoic acid + Thiamin diphosphate <=> 2-Methyl-1-hydroxypropyl-ThPP + CO2 (R07599, EC 1.2.4.4). Catalysed by 2-oxoisovalerate dehydrogenase E1 component subunit alpha: bkda; 2-oxoisovalerate dehydrogenase E1 component subunit beta: bkdb.
2-Methyl-1-hydroxypropyl-ThPP + Enzyme N6-(lipoyl)lysine <=> [Dihydrolipoyllysine-residue (2-methylpropanoyl)transferase] S-(2-methylpropanoyl)dihydrolipoyllysine + Thiamin diphosphate (R07600, EC 1.2.4.4). Catalysed by 2-oxoisovalerate dehydrogenase E1 component subunit alpha: bkda; 2-oxoisovalerate dehydrogenase E1 component subunit beta: bkdb.
(S)-3-Methyl-2-oxopentanoic acid + Thiamin diphosphate => 2-Methyl-1-hydroxybutyl-ThPP. (S)-3-Methyl-2-oxopentanoic acid + Thiamin diphosphate <=> 2-Methyl-1-hydroxybutyl-ThPP + CO2 (R07603, EC 1.2.4.4). Catalysed by 2-oxoisovalerate dehydrogenase E1 component subunit alpha: bkda; 2-oxoisovalerate dehydrogenase E1 component subunit beta: bkdb.
Enzyme N6-(lipoyl)lysine + 2-Methyl-1-hydroxybutyl-ThPP => [Dihydrolipoyllysine-residue (2-methylpropanoyl)transferase] S-(2-methylbutanoyl)dihydrolipoyllysine + Thiamin diphosphate. 2-Methyl-1-hydroxybutyl-ThPP + Enzyme N6-(lipoyl)lysine <=> [Dihydrolipoyllysine-residue (2-methylpropanoyl)transferase] S-(2-methylbutanoyl)dihydrolipoyllysine + Thiamin diphosphate (R07604, EC 1.2.4.4). Catalysed by 2-oxoisovalerate dehydrogenase E1 component subunit alpha: bkda; 2-oxoisovalerate dehydrogenase E1 component subunit beta: bkdb.
[Dihydrolipoyllysine-residue (2-methylpropanoyl)transferase] S-(2-methylbutanoyl)dihydrolipoyllysine => (S)-2-Methylbutanoyl-CoA + Enzyme N6-(dihydrolipoyl)lysine. (S)-2-Methylbutanoyl-CoA + Enzyme N6-(dihydrolipoyl)lysine <=> CoA + [Dihydrolipoyllysine-residue (2-methylpropanoyl)transferase] S-(2-methylbutanoyl)dihydrolipoyllysine (R03174, EC 2.3.1.168). Catalysed by 2-oxoisovalerate dehydrogenase E2 component (dihydrolipoyl transacylase): bkdc.
(S)-2-Methylbutanoyl-CoA => 2-Methylbut-2-enoyl-CoA. (S)-2-Methylbutanoyl-CoA + Acceptor <=> 2-Methylbut-2-enoyl-CoA + Reduced acceptor (R03172, EC 1.3.8.5, 1.3.8.7). Catalysed by acyl-CoA dehydrogenase: fadE13, fadE4, fadE2, fadE1, fadE23; short-chain 2-methylacyl-CoA dehydrogenase: fadE19 (BQ2027_MB2528C).
2-Methylbut-2-enoyl-CoA => (2S,3S)-3-Hydroxy-2-methylbutanoyl-CoA. (2S,3S)-3-Hydroxy-2-methylbutanoyl-CoA <=> 2-Methylbut-2-enoyl-CoA + H2O (R04204, EC 4.2.1.17). Catalysed by enoyl-CoA hydratase: echA8 (BQ2027_MB1099C), echA14 (BQ2027_MB2511), echA12 (BQ2027_MB1507), echA17 (BQ2027_MB3065C); 3-hydroxyacyl-CoA dehydrogenase / enoyl-CoA hydratase / 3-hydroxybutyryl-CoA epimerase: fadB (BQ2027_MB0883).
(2S,3S)-3-Hydroxy-2-methylbutanoyl-CoA <=> 2-Methylacetoacetyl-CoA. (2S,3S)-3-Hydroxy-2-methylbutanoyl-CoA + NAD+ <=> 2-Methylacetoacetyl-CoA + NADH + H+ (R04203, EC 1.1.1.35). Catalysed by 3-hydroxyacyl-CoA dehydrogenase / enoyl-CoA hydratase / 3-hydroxybutyryl-CoA epimerase: fadB.
2-Methylacetoacetyl-CoA => Propanoyl-CoA + Acetyl-CoA. Propanoyl-CoA + Acetyl-CoA <=> CoA + 2-Methylacetoacetyl-CoA (R00927, EC 2.3.1.16). Catalysed by acetyl-CoA acyltransferase: ltp1 (BQ2027_MB2813C), fadA5 (BQ2027_MB3576), fadA6 (BQ2027_MB3586C).
Acetyl-CoA <=> Acetoacetyl-CoA. 2 Acetyl-CoA <=> CoA + Acetoacetyl-CoA (R00238, EC 2.3.1.16, 2.3.1.9). Catalysed by acetyl-CoA C-acetyltransferase: fadA (BQ2027_MB0882), fadA2 (BQ2027_MB0249), BQ2027_MB0938C, fadA3 (BQ2027_MB1103C), BQ2027_MB1898, fadA4 (BQ2027_MB1358), ltp3 (BQ2027_MB3553), fadA5, fadA6; acetyl-CoA acyltransferase: ltp1, fadA5, fadA6.
[Dihydrolipoyllysine-residue (2-methylpropanoyl)transferase] S-(2-methylpropanoyl)dihydrolipoyllysine => 2-Methylpropanoyl-CoA + Enzyme N6-(dihydrolipoyl)lysine. 2-Methylpropanoyl-CoA + Enzyme N6-(dihydrolipoyl)lysine <=> CoA + [Dihydrolipoyllysine-residue (2-methylpropanoyl)transferase] S-(2-methylpropanoyl)dihydrolipoyllysine (R02662, EC 2.3.1.168). Catalysed by 2-oxoisovalerate dehydrogenase E2 component (dihydrolipoyl transacylase): bkdc.
2-Methylpropanoyl-CoA => 2-Methylprop-2-enoyl-CoA. 2-Methylpropanoyl-CoA + Acceptor <=> 2-Methylprop-2-enoyl-CoA + Reduced acceptor (R02661, EC 1.3.8.5, 1.3.8.7). Catalysed by acyl-CoA dehydrogenase: fadE13, fadE4, fadE2, fadE1, fadE23; short-chain 2-methylacyl-CoA dehydrogenase: fadE19.
2-Methylprop-2-enoyl-CoA => (S)-3-Hydroxyisobutyryl-CoA. 2-Methylprop-2-enoyl-CoA + H2O <=> (S)-3-Hydroxyisobutyryl-CoA (R04224, EC 4.2.1.17). Catalysed by enoyl-CoA hydratase: echA8, echA14, echA12, echA17; 3-hydroxyacyl-CoA dehydrogenase / enoyl-CoA hydratase / 3-hydroxybutyryl-CoA epimerase: fadB.
(S)-3-Hydroxyisobutyrate <=> (S)-Methylmalonate semialdehyde. (S)-3-Hydroxyisobutyrate + NAD+ <=> (S)-Methylmalonate semialdehyde + NADH + H+ (R05066, EC 1.1.1.31). Catalysed by 3-hydroxyisobutyrate dehydrogenase: BQ2027_MB0793, mmsB (BQ2027_MB0773C).
(S)-Methylmalonate semialdehyde => Methylmalonate. (S)-Methylmalonate semialdehyde + NAD+ + H2O <=> Methylmalonate + NADH + H+ (R03869, EC 1.2.1.3). Catalysed by aldehyde dehydrogenase (NAD+): BQ2027_MB0228C, BQ2027_MB0152, aldA (BQ2027_MB0791).
3-Methylcrotonyl-CoA <=> 3-Hydroxyisovaleryl-CoA. 3-Hydroxyisovaleryl-CoA <=> 3-Methylcrotonyl-CoA + H2O (R04137, EC 4.2.1.17). Catalysed by enoyl-CoA hydratase: echA8, echA14, echA12, echA17; 3-hydroxyacyl-CoA dehydrogenase / enoyl-CoA hydratase / 3-hydroxybutyryl-CoA epimerase: fadB.
Acetoacetate <=> Acetoacetyl-CoA. Succinyl-CoA + Acetoacetate <=> Succinate + Acetoacetyl-CoA (R00410, EC 2.8.3.5). Catalysed by 3-oxoacid CoA-transferase subunit A: scoA (BQ2027_MB2532C); 3-oxoacid CoA-transferase subunit B: scoB (BQ2027_MB2531C).
L-Valine <=> 3-Methyl-2-oxobutanoic acid. L-Valine + 2-Oxoglutarate <=> 3-Methyl-2-oxobutanoic acid + L-Glutamate (R01214, EC 2.6.1.42). Catalysed by branched-chain amino acid aminotransferase: ilvE.
2-Methyl-3-oxopropanoate => Propanoyl-CoA. 2-Methyl-3-oxopropanoate + CoA + NAD+ <=> Propanoyl-CoA + CO2 + NADH + H+ (R00922, EC 1.2.1.27). Catalysed by malonate-semialdehyde dehydrogenase (acetylating) / methylmalonate-semialdehyde dehydrogenase: mmsA (BQ2027_MB0775C).
L-Isoleucine <=> (S)-3-Methyl-2-oxopentanoic acid. L-Isoleucine + 2-Oxoglutarate <=> (S)-3-Methyl-2-oxopentanoic acid + L-Glutamate (R02199, EC 2.6.1.42). Catalysed by branched-chain amino acid aminotransferase: ilvE.
L-3-Aminoisobutanoate <=> (S)-Methylmalonate semialdehyde. L-3-Aminoisobutanoate + 2-Oxoglutarate <=> (S)-Methylmalonate semialdehyde + L-Glutamate (R04188, EC 2.6.1.22). Catalysed by 4-aminobutyrate aminotransferase / (S)-3-amino-2-methylpropionate transaminase / 5-aminovalerate transaminase: gabT (BQ2027_MB2620).

## Modules complete in this genome
Propanoyl-CoA metabolism, propanoyl-CoA => succinyl-CoA (M00741)
